762966.3 (emmamglass/ProbioticsAndWomensHealth): Cyanoamino acid metabolism
Organism: Parasutterella excrementihominis YIT 11859
3 reactions and 3 genes.
The model file names no subsystems; reactions are grouped by the subsystem or pathway that their identifiers have in BiGG, VMH, KEGG or MetaCyc, so a group may be only a fragment of its pathway.
Gene identifiers with a prefix, such as sutt:SUTMEG_06500, appear to be sequence matches in KEGG and can belong to other species.

1. (5-Glutamyl)-peptide:amino-acid 5-glutamyltransferase, EC 2.3.2.2
   L-3-Cyanoalanine + L-Glutamate <=> gamma-Glutamyl-beta-cyanoalanine + H2O  (cytosol)
   Genes: sutt:SUTMEG_06500

2. alpha-Aminopropiononitrile aminohydrolase, EC 3.5.5.1
   alpha-Aminopropiononitrile + 2 H2O + H+ <=> NH3 + D-Alanine  (cytosol)
   Genes: ges:VT84_22790 or dar:Daro_3329

3. gamma-Amino-gamma-cyanobutanoate aminohydrolase, EC 3.5.5.1
   4-Amino-4-cyanobutanoic acid + 2 H2O <=> NH3 + D-Glutamate  (cytosol)
   Genes: ges:VT84_22790 or dar:Daro_3329